AGORA 1.03 Staphylococcus pasteuri SP1: Glutamate metabolism
Organism: Staphylococcus pasteuri SP1
8 reactions and 9 genes.

1. 1-pyrroline-5-carboxylate dehydrogenase (P5CD), EC 1.2.1.88, 1.5.1.12
   1-Pyrroline-5-carboxylate + 2 H2O + NAD+ → L-glutamate(1-) + H+ + NADH  (cytosol)
   Genes: g.208650.CDS.1126

2. Glutamine Synthetase (GLNS), EC 6.3.1.2
   ATP + L-glutamate(1-) + Ammonium → ADP + L-glutamine + H+ + phosphate  (cytosol)
   Genes: g.208650.CDS.2443

3. L-Glutamate:NADP+ oxidoreductase (transaminating) (GLUOX)
   2 L-glutamate(1-) + NADP+ ⇌ 2-Oxoglutarate + L-glutamine + H+ + NADPH  (cytosol)
   Genes: g.208650.CDS.1144 and (g.208650.CDS.1895 or g.208650.CDS.1816)

4. D-alanine transaminase (ALATA_D), EC 2.6.1.21
   2-Oxoglutarate + D-alanine ⇌ D-Glutamate + pyruvate  (cytosol)
   Genes: g.208650.CDS.775

5. glutamate racemase (GLUR), EC 5.1.1.3
   D-Glutamate ⇌ L-glutamate(1-)  (cytosol)
   Genes: g.208650.CDS.2255

6. Glutamate Decarboxylase (GLUDC), EC 4.1.1.15
   L-glutamate(1-) + H+ → 4-Aminobutanoate + CO2  (cytosol)
   Genes: g.208650.CDS.942

7. glutamate dehydrogenase (NAD) (GLUDxi), EC 1.4.1.2, 1.4.1.3, 1.4.1.4
   L-glutamate(1-) + H2O + NAD+ → 2-Oxoglutarate + H+ + NADH + Ammonium  (cytosol)
   Genes: g.208650.CDS.2004

8. 1-pyrroline-5-carboxylate dehydrogenase (PUTA3), EC 1.2.1.88, 1.5.1.12
   L-Glutamate 5-semialdehyde + H2O + NAD+ → L-glutamate(1-) + 2 H+ + NADH  (cytosol)
   Genes: g.208650.CDS.1126

Genes: g.208650.CDS.775, g.208650.CDS.2443, g.208650.CDS.942, g.208650.CDS.2004, g.208650.CDS.1144, g.208650.CDS.1895, g.208650.CDS.1816, g.208650.CDS.2255, g.208650.CDS.1126